Pathway: Microbial metabolism in diverse environments - Pangasianodon hypophthalmus (striped catfish) (part 1 of 2)
KEGG pathway phyp01120
Organism: Pangasianodon hypophthalmus (striped catfish) (Eukaryotes > Animals > Fishes > Siluriformes)
Genes are placed on KEGG's reference pathway by orthology. The organism may not use every step.
Class: Pathway map

[Pentose phosphate pathway (Pentose phosphate cycle) (module M00004, complete in this genome)]
1. beta-D-Glucose 6-phosphate <=> D-Glucono-1,5-lactone 6-phosphate. beta-D-Glucose 6-phosphate + NADP+ <=> D-Glucono-1,5-lactone 6-phosphate + NADPH + H+ (R02736, EC 1.1.1.363, 1.1.1.49). Catalysed by glucose-6-phosphate 1-dehydrogenase: 113530632, g6pd (113530704). Alternatively: beta-D-Glucose 6-phosphate + NAD+ <=> D-Glucono-1,5-lactone 6-phosphate + NADH + H+ (R10907, EC 1.1.1.363). Catalysed by glucose-6-phosphate 1-dehydrogenase: 113530632, g6pd.
2. D-Glucono-1,5-lactone 6-phosphate <=> 6-Phospho-D-gluconate. D-Glucono-1,5-lactone 6-phosphate + H2O <=> 6-Phospho-D-gluconate (R02035, EC 3.1.1.31). Catalysed by 6-phosphogluconolactonase: pgls (113546288).
3. 6-Phospho-D-gluconate <=> D-Ribulose 5-phosphate. 6-Phospho-D-gluconate + NADP+ <=> D-Ribulose 5-phosphate + CO2 + NADPH + H+ (R01528, EC 1.1.1.44). Catalysed by 6-phosphogluconate dehydrogenase: pgd (113530486). Alternatively: 6-Phospho-D-gluconate + NAD+ <=> D-Ribulose 5-phosphate + CO2 + NADH + H+ (R10221, EC 1.1.1.343). Catalysed by 6-phosphogluconate dehydrogenase: pgd.
4. D-Ribulose 5-phosphate <=> D-Xylulose 5-phosphate (R01529, EC 5.1.3.1). Catalysed by ribulose-phosphate 3-epimerase: rpe (113540112).
5. From the product of step 3: D-Ribulose 5-phosphate <=> D-Ribose 5-phosphate. D-Ribose 5-phosphate <=> D-Ribulose 5-phosphate (R01056, EC 5.3.1.6). Catalysed by ribose 5-phosphate isomerase A: rpia (113543519).
6. D-Ribose 5-phosphate + D-Xylulose 5-phosphate <=> Sedoheptulose 7-phosphate + D-Glyceraldehyde 3-phosphate. Sedoheptulose 7-phosphate + D-Glyceraldehyde 3-phosphate <=> D-Ribose 5-phosphate + D-Xylulose 5-phosphate (R01641, EC 2.2.1.1). Catalysed by transketolase: tktb (113530594), tkta (113533600).
7. Sedoheptulose 7-phosphate + D-Glyceraldehyde 3-phosphate <=> D-Erythrose 4-phosphate + D-Fructose 6-phosphate (R08575, EC 2.2.1.2). Catalysed by transaldolase: taldo1 (113526982).
8. D-Erythrose 4-phosphate + D-Xylulose 5-phosphate <=> D-Fructose 6-phosphate + D-Glyceraldehyde 3-phosphate. D-Fructose 6-phosphate + D-Glyceraldehyde 3-phosphate <=> D-Erythrose 4-phosphate + D-Xylulose 5-phosphate (R01067, EC 2.2.1.1). Catalysed by transketolase: tktb, tkta.
9. D-Fructose 6-phosphate <=> alpha-D-Glucose 6-phosphate. alpha-D-Glucose 6-phosphate <=> D-Fructose 6-phosphate (R13199, EC 5.3.1.9). Catalysed by glucose-6-phosphate isomerase: gpia (113529846), gpib (113534258).
10. alpha-D-Glucose 6-phosphate <=> beta-D-Glucose 6-phosphate (R02739, EC 5.3.1.9). Catalysed by glucose-6-phosphate isomerase: gpia, gpib.

[Reductive pentose phosphate cycle (Calvin cycle) (module M00165, partly present)]
1. CO2 + D-Ribulose 1,5-bisphosphate <=> 3-Phospho-D-glycerate. Reaction R00024. No gene is listed for this step.
2. 3-Phospho-D-glycerate <=> 3-Phospho-D-glyceroyl phosphate. ATP + 3-Phospho-D-glycerate <=> ADP + 3-Phospho-D-glyceroyl phosphate (R01512, EC 2.7.2.3). Catalysed by phosphoglycerate kinase: pgk1 (113541644).
3. 3-Phospho-D-glyceroyl phosphate <=> D-Glyceraldehyde 3-phosphate. D-Glyceraldehyde 3-phosphate + Orthophosphate + NAD+ <=> 3-Phospho-D-glyceroyl phosphate + NADH + H+ (R01061, EC 1.2.1.12). Catalysed by glyceraldehyde 3-phosphate dehydrogenase (phosphorylating): gapdh (113533894).
4. D-Glyceraldehyde 3-phosphate <=> Glycerone phosphate (R01015, EC 5.3.1.1). Catalysed by triosephosphate isomerase (TIM): tpi1b (113542491).
5. D-Glyceraldehyde 3-phosphate + Glycerone phosphate <=> D-Fructose 1,6-bisphosphate. D-Fructose 1,6-bisphosphate <=> Glycerone phosphate + D-Glyceraldehyde 3-phosphate (R01068, EC 4.1.2.13). Catalysed by fructose-bisphosphate aldolase, class I: aldoab (113527750), aldoca (113532583), aldocb (113541568), aldob (113542790).
6. D-Fructose 1,6-bisphosphate <=> D-Fructose 6-phosphate. D-Fructose 1,6-bisphosphate + H2O <=> D-Fructose 6-phosphate + Orthophosphate (R00762, EC 3.1.3.11). Catalysed by fructose-1,6-bisphosphatase I: fbp1a (113536828), fbp2 (113536879), 113537210.
7. D-Fructose 6-phosphate + D-Glyceraldehyde 3-phosphate <=> D-Erythrose 4-phosphate + D-Xylulose 5-phosphate. Reaction R01067 (tktb, tkta), as in step 8 of module M00004.
8. D-Erythrose 4-phosphate + Glycerone phosphate <=> Sedoheptulose 1,7-bisphosphate. Sedoheptulose 1,7-bisphosphate <=> Glycerone phosphate + D-Erythrose 4-phosphate (R01829, EC 4.1.2.13). Catalysed by fructose-bisphosphate aldolase, class I: aldoab, aldoca, aldocb, aldob.
9. From the product of step 7: D-Erythrose 4-phosphate + D-Fructose 6-phosphate <=> Sedoheptulose 7-phosphate + D-Glyceraldehyde 3-phosphate. Reaction R08575 (taldo1), as in step 7 of module M00004.
10. From the product of step 8: Sedoheptulose 1,7-bisphosphate <=> Sedoheptulose 7-phosphate. Reaction R01845. No gene is listed for this step.
11. Sedoheptulose 7-phosphate + D-Glyceraldehyde 3-phosphate <=> D-Ribose 5-phosphate + D-Xylulose 5-phosphate. Reaction R01641 (tktb, tkta), as in step 6 of module M00004.
12. D-Ribose 5-phosphate <=> D-Ribulose 5-phosphate. Reaction R01056 (rpia), as in step 5 of module M00004.
13. From the product of step 11: D-Xylulose 5-phosphate <=> D-Ribulose 5-phosphate. Reaction R01529 (rpe), as in step 4 of module M00004.
14. D-Ribulose 5-phosphate <=> D-Ribulose 1,5-bisphosphate. Reaction R01523. No gene is listed for this step.

[Further reactions]
- Acetyl-CoA <=> Malonyl-CoA. ATP + Acetyl-CoA + HCO3- <=> ADP + Orthophosphate + Malonyl-CoA (R00742, EC 6.4.1.2). Catalysed by acetyl-CoA carboxylase / biotin carboxylase 2: acacb (113524973); acetyl-CoA carboxylase / biotin carboxylase 1: acaca (113531463).
- 3-Hydroxypropionyl-CoA <=> Propenoyl-CoA. 3-Hydroxypropionyl-CoA <=> Propenoyl-CoA + H2O (R03045, EC 4.2.1.17). Catalysed by enoyl-CoA hydratase: echs1 (113537820); enoyl-CoA hydratase / 3-hydroxyacyl-CoA dehydrogenase / 3,2-trans-enoyl-CoA isomerase: ehhadh (113525435); enoyl-CoA hydratase / long-chain 3-hydroxyacyl-CoA dehydrogenase: hadhaa (113529090), hadhab (113538951).
- Propanoyl-CoA <=> (S)-Methylmalonyl-CoA. ATP + Propanoyl-CoA + HCO3- <=> ADP + Orthophosphate + (S)-Methylmalonyl-CoA (R01859, EC 6.4.1.3). Catalysed by propionyl-CoA carboxylase alpha subunit: pcca (113537460); propionyl-CoA carboxylase beta subunit: pccb (113524406).
- (S)-Methylmalonyl-CoA <=> (R)-Methylmalonyl-CoA. (R)-Methylmalonyl-CoA <=> (S)-Methylmalonyl-CoA (R02765, EC 5.1.99.1). Catalysed by methylmalonyl-CoA/ethylmalonyl-CoA epimerase: mcee (113546756).
- (R)-Methylmalonyl-CoA <=> Succinyl-CoA (R00833, EC 5.4.99.2). Catalysed by methylmalonyl-CoA mutase: mmut (113545294).
- Succinate <=> Fumarate. Quinone + Succinate <=> Hydroquinone + Fumarate (R02164, EC 1.3.5.1). Catalysed by succinate dehydrogenase (ubiquinone) flavoprotein subunit: sdha (113535102); succinate dehydrogenase (ubiquinone) cytochrome b560 subunit: sdhc (113533341); succinate dehydrogenase (ubiquinone) membrane anchor subunit: sdhdb (113532501).
- Fumarate <=> (S)-Malate. (S)-Malate <=> Fumarate + H2O (R01082, EC 4.2.1.2). Catalysed by fumarate hydratase, class II: fh (113527262).
- Crotonoyl-CoA <=> (S)-3-Hydroxybutanoyl-CoA. (S)-3-Hydroxybutanoyl-CoA <=> Crotonoyl-CoA + H2O (R03026, EC 4.2.1.17). Catalysed by enoyl-CoA hydratase: echs1; enoyl-CoA hydratase / 3-hydroxyacyl-CoA dehydrogenase / 3,2-trans-enoyl-CoA isomerase: ehhadh; enoyl-CoA hydratase / long-chain 3-hydroxyacyl-CoA dehydrogenase: hadhaa, hadhab.
- (S)-3-Hydroxybutanoyl-CoA <=> Acetoacetyl-CoA. (S)-3-Hydroxybutanoyl-CoA + NAD+ <=> Acetoacetyl-CoA + NADH + H+ (R01975, EC 1.1.1.35). Catalysed by 3-hydroxyacyl-CoA dehydrogenase: hadh (113546051); enoyl-CoA hydratase / 3-hydroxyacyl-CoA dehydrogenase / 3,2-trans-enoyl-CoA isomerase: ehhadh.
- Acetoacetyl-CoA <=> Acetyl-CoA. 2 Acetyl-CoA <=> CoA + Acetoacetyl-CoA (R00238, EC 2.3.1.9). Catalysed by acetyl-CoA C-acetyltransferase: acat2 (113532005), acat1 (113544864).
- Pyruvate <=> Oxaloacetate. ATP + Pyruvate + HCO3- <=> ADP + Orthophosphate + Oxaloacetate (R00344, EC 6.4.1.1). Catalysed by pyruvate carboxylase: pcxb (113540156), pcxa (113541475).
- Oxaloacetate <=> (S)-Malate. (S)-Malate + NAD+ <=> Oxaloacetate + NADH + H+ (R00342, EC 1.1.1.37). Catalysed by malate dehydrogenase: mdh1aa (113537366), mdh1ab (113544999); malate dehydrogenase: mdh2 (113523716).
- 2-Oxoglutarate <=> Isocitrate. Isocitrate + NADP+ <=> 2-Oxoglutarate + CO2 + NADPH + H+ (R00267, EC 1.1.1.42). Catalysed by isocitrate dehydrogenase: idh2 (113537804), idh1 (113547034).
- Isocitrate <=> cis-Aconitate. Isocitrate <=> cis-Aconitate + H2O (R01900, EC 4.2.1.3). Catalysed by aconitate hydratase: aco2 (113527445), 113534681, aco1 (113540270).
- cis-Aconitate <=> Citrate. Citrate <=> cis-Aconitate + H2O (R01325, EC 4.2.1.3). Catalysed by aconitate hydratase: aco2, 113534681, aco1.
- Citrate <=> Acetyl-CoA. ATP + Citrate + CoA <=> ADP + Orthophosphate + Acetyl-CoA + Oxaloacetate (R00352, EC 2.3.3.8). Catalysed by ATP citrate (pro-S)-lyase: aclya (113528283), aclyb (113535056).
- (2S)-Ethylmalonyl-CoA <=> (2R)-Ethylmalonyl-CoA (R09979, EC 5.1.99.1). Catalysed by methylmalonyl-CoA/ethylmalonyl-CoA epimerase: mcee.
- Oxaloacetate + Acetyl-CoA <=> Citrate. Citrate + CoA <=> Acetyl-CoA + H2O + Oxaloacetate (R00351, EC 2.3.3.1). Catalysed by citrate synthase: cs (113530824).
- Isocitrate <=> Oxalosuccinate. Isocitrate + NADP+ <=> Oxalosuccinate + NADPH + H+ (R01899, EC 1.1.1.42). Catalysed by isocitrate dehydrogenase: idh2, idh1.
- Oxalosuccinate <=> 2-Oxoglutarate. Oxalosuccinate <=> 2-Oxoglutarate + CO2 (R00268, EC 1.1.1.42). Catalysed by isocitrate dehydrogenase: idh2, idh1.
- 2-Oxoglutarate <=> L-Glutamate. L-Glutamate + NADP+ + H2O <=> 2-Oxoglutarate + Ammonia + NADPH + H+ (R00248, EC 1.4.1.3). Catalysed by glutamate dehydrogenase (NAD(P)+): glud1b (113527305), glud1a (113538375).
- Glutaryl-CoA <=> Crotonoyl-CoA. Glutaryl-CoA + Electron-transferring flavoprotein <=> Crotonoyl-CoA + Reduced electron-transferring flavoprotein + CO2 (R02488, EC 1.3.8.6). Catalysed by glutaryl-CoA dehydrogenase: gcdhb (113528641).
- L-2-Aminoadipate <=> 2-Oxoadipate. L-2-Aminoadipate + 2-Oxoglutarate <=> 2-Oxoadipate + L-Glutamate (R01939, EC 2.6.1.39). Catalysed by kynurenine/2-aminoadipate aminotransferase: aadat (113539769).
- Glycine <=> L-Serine. 5,10-Methylenetetrahydrofolate + Glycine + H2O <=> Tetrahydrofolate + L-Serine (R00945, EC 2.1.2.1). Catalysed by glycine hydroxymethyltransferase: shmt2 (113532578), shmt1 (113536189), 113536332.
- L-Serine <=> Hydroxypyruvate. L-Serine + Glyoxylate <=> Hydroxypyruvate + Glycine (R00588, EC 2.6.1.45). Catalysed by alanine-glyoxylate transaminase / serine-glyoxylate transaminase / serine-pyruvate transaminase: agxta (113528254), agxtb (113539323).
- Hydroxypyruvate <=> D-Glycerate. D-Glycerate + NAD+ <=> Hydroxypyruvate + NADH + H+ (R01388, EC 1.1.1.81). Catalysed by glyoxylate/hydroxypyruvate reductase: grhprb (113544290), grhpra (113547165).
- D-Glycerate <=> 2-Phospho-D-glycerate. D-Glycerate + ATP <=> 2-Phospho-D-glycerate + ADP (R08572, EC 2.7.1.165). Catalysed by glycerate 2-kinase: glyctk (113531234).
- 2-Phospho-D-glycerate <=> Phosphoenolpyruvate. 2-Phospho-D-glycerate <=> Phosphoenolpyruvate + H2O (R00658, EC 4.2.1.11). Catalysed by enolase 1/2/3: eno3 (113525451), eno1a (113530484), 113531007, eno1b (113531047), eno2 (113535216).
- 5-Carboxy-2-pentenoyl-CoA <=> (3S)-3-Hydroxyadipyl-CoA. 5-Carboxy-2-pentenoyl-CoA + H2O <=> (3S)-3-Hydroxyadipyl-CoA (R06942, EC 4.2.1.17). Catalysed by enoyl-CoA hydratase: echs1; enoyl-CoA hydratase / 3-hydroxyacyl-CoA dehydrogenase / 3,2-trans-enoyl-CoA isomerase: ehhadh; enoyl-CoA hydratase / long-chain 3-hydroxyacyl-CoA dehydrogenase: hadhaa, hadhab.
- (3S)-3-Hydroxyadipyl-CoA <=> 3-Oxoadipyl-CoA. (3S)-3-Hydroxyadipyl-CoA + NAD+ <=> 3-Oxoadipyl-CoA + NADH + H+ (R06941, EC 1.1.1.35). Catalysed by 3-hydroxyacyl-CoA dehydrogenase: hadh; enoyl-CoA hydratase / 3-hydroxyacyl-CoA dehydrogenase / 3,2-trans-enoyl-CoA isomerase: ehhadh.
- Oxaloacetate <=> L-Aspartate. L-Aspartate + 2-Oxoglutarate <=> Oxaloacetate + L-Glutamate (R00355, EC 2.6.1.1). Catalysed by aspartate aminotransferase, cytoplasmic: got1l1 (113533217), got1 (113544591); aspartate aminotransferase, mitochondrial: got2a (113534556).
- Pyruvate <=> L-Alanine. L-Alanine + 2-Oxoglutarate <=> Pyruvate + L-Glutamate (R00258, EC 2.6.1.2). Catalysed by alanine transaminase: si:ch211-217a12.1 (113535112), gpt2 (113540910), gpt (113546409), 113547256.
- Acetate <=> Acetyl-CoA. ATP + Acetate + CoA <=> AMP + Diphosphate + Acetyl-CoA (R00235, EC 6.2.1.1). Catalysed by acetyl-CoA synthetase: acss2 (113530278), acss1 (113531493), acss2l (113533635).
- Formate + Tetrahydrofolate <=> 10-Formyltetrahydrofolate. Tetrahydrofolate + Formate + ATP <=> ADP + Orthophosphate + 10-Formyltetrahydrofolate (R00943, EC 6.3.4.3). Catalysed by methylenetetrahydrofolate dehydrogenase (NADP+) / methenyltetrahydrofolate cyclohydrolase / formyltetrahydrofolate synthetase: mthfd1b (113538830), mthfd1a (113547678).
- 10-Formyltetrahydrofolate <=> 5,10-Methenyltetrahydrofolate. 5,10-Methenyltetrahydrofolate + H2O <=> 10-Formyltetrahydrofolate + H+ (R01655, EC 3.5.4.9). Catalysed by methylenetetrahydrofolate dehydrogenase (NADP+) / methenyltetrahydrofolate cyclohydrolase / formyltetrahydrofolate synthetase: mthfd1b, mthfd1a.
- 5,10-Methenyltetrahydrofolate <=> 5,10-Methylenetetrahydrofolate. 5,10-Methylenetetrahydrofolate + NADP+ <=> 5,10-Methenyltetrahydrofolate + NADPH (R01220, EC 1.5.1.5). Catalysed by methylenetetrahydrofolate dehydrogenase (NADP+) / methenyltetrahydrofolate cyclohydrolase / formyltetrahydrofolate synthetase: mthfd1b, mthfd1a.
- (2R)-3-Sulfolactate <=> 3-Sulfopyruvate. (2R)-3-Sulfolactate + NAD+ <=> 3-Sulfopyruvate + NADH + H+ (R07136, EC 1.1.1.37). Catalysed by malate dehydrogenase: mdh1aa, mdh1ab; malate dehydrogenase: mdh2.
- 3-Oxopropanoate <=> Acetyl-CoA. 3-Oxopropanoate + CoA + NAD+ <=> Acetyl-CoA + CO2 + NADH + H+ (R00705, EC 1.2.1.18, 1.2.1.27). Catalysed by malonate-semialdehyde dehydrogenase (acetylating) / methylmalonate-semialdehyde dehydrogenase: aldh6a1 (113538693).
- 3-Oxopropanoate <=> Acetyl-CoA. 3-Oxopropanoate + CoA + NADP+ <=> Acetyl-CoA + CO2 + NADPH + H+ (R00706, EC 1.2.1.18). Catalysed by malonate-semialdehyde dehydrogenase (acetylating) / methylmalonate-semialdehyde dehydrogenase: aldh6a1.
- Glycerone <=> Glycerone phosphate. ATP + Glycerone <=> ADP + Glycerone phosphate (R01011, EC 2.7.1.29). Catalysed by triose/dihydroxyacetone kinase / FAD-AMP lyase (cyclizing): tkfc (113540118).
- D-Fructose 6-phosphate <=> D-Fructose 1,6-bisphosphate. ATP + D-Fructose 6-phosphate <=> ADP + D-Fructose 1,6-bisphosphate (R00756, EC 2.7.1.11). Catalysed by 6-phosphofructokinase 1: pfkla (113525929), pfkma (113530913), pfklb (113536641), pfkpa (113545444), pfkmb (113545834).
- (S)-Malate <=> Pyruvate + CO2. (S)-Malate + NADP+ <=> Pyruvate + CO2 + NADPH + H+ (R00216, EC 1.1.1.40). Catalysed by malate dehydrogenase (oxaloacetate-decarboxylating)(NADP+): me3 (113526048), me1 (113542986).
- Sulfate <=> Adenylyl sulfate. ATP + Sulfate <=> Diphosphate + Adenylyl sulfate (R00529, EC 2.7.7.4). Catalysed by 3'-phosphoadenosine 5'-phosphosulfate synthase: papss2b (113527548), papss1 (113541254).
- Adenylyl sulfate <=> 3'-Phosphoadenylyl sulfate. ATP + Adenylyl sulfate <=> ADP + 3'-Phosphoadenylyl sulfate (R00509, EC 2.7.1.25). Catalysed by 3'-phosphoadenosine 5'-phosphosulfate synthase: papss2b, papss1.
- Acetaldehyde <=> Acetate. Acetaldehyde + NAD+ + H2O <=> Acetate + NADH + H+ (R00710, EC 1.2.1.3). Catalysed by aldehyde dehydrogenase (NAD+): aldh16a1 (113525299), 113532712, 113532713, aldh3a2b (113541532), aldh2 (113542536); aldehyde dehydrogenase family 9 member A1: aldh9a1a.1 (113534319), aldh9a1b (113540404); aldehyde dehydrogenase family 7 member A1: aldh7a1 (113543635).
- Acetaldehyde <=> Acetate. Acetaldehyde + NADP+ + H2O <=> Acetate + NADPH + H+ (R00711, EC 1.2.1.5). Catalysed by aldehyde dehydrogenase (NAD(P)+): aldh3b1 (113528369).
- Ethylene oxide <=> Ethylene glycol. Ethylene oxide + H2O <=> Ethylene glycol (R05842, EC 3.3.2.10). Catalysed by soluble epoxide hydrolase / lipid-phosphate phosphatase: ephx2 (113538653).
- Glycolate <=> Glyoxylate. Glycolate + NADP+ <=> Glyoxylate + NADPH + H+ (R00465, EC 1.1.1.79). Catalysed by glyoxylate/hydroxypyruvate reductase: grhprb, grhpra.
- Glycolate <=> Glyoxylate. Glycolate + Oxygen <=> Glyoxylate + Hydrogen peroxide (R00475, EC 1.1.3.15). Catalysed by (S)-2-hydroxy-acid oxidase: hao2 (113524952), hao1 (113538795).
- Succinate <=> Succinyl-CoA. ITP + Succinate + CoA <=> IDP + Orthophosphate + Succinyl-CoA (R00727, EC 6.2.1.4). Catalysed by succinyl-CoA synthetase alpha subunit: suclg1 (113545739); succinyl-CoA synthetase beta subunit: sucla2 (113538178), suclg2 (113539609).
- Fumarate + Acetoacetate <=> 4-Fumarylacetoacetate. Acetoacetate + Fumarate <=> 4-Fumarylacetoacetate + H2O (R01364, EC 3.7.1.2). Catalysed by fumarylacetoacetase: fah (113536711).
- Pyruvate <=> Phosphoenolpyruvate. ATP + Pyruvate <=> ADP + Phosphoenolpyruvate (R00200, EC 2.7.1.40). Catalysed by pyruvate kinase: pklr (113525474), pkma (113526399), pkmb (113530218).
- Pyruvate <=> Acetyl-CoA. Pyruvate + CoA + NAD+ <=> Acetyl-CoA + CO2 + NADH + H+ (R00209, EC 1.2.1.104). Catalysed by pyruvate dehydrogenase E1 component subunit alpha: pdha1b (113541059); pyruvate dehydrogenase E1 component subunit beta: pdhb (113538090); dihydrolipoyl dehydrogenase: dldh (113530056); pyruvate dehydrogenase E2 component (dihydrolipoyllysine-residue acetyltransferase): dlat (113541625).
- Succinate semialdehyde <=> Succinate. Succinate semialdehyde + NAD+ + H2O <=> Succinate + NADH + H+ (R00713, EC 1.2.1.24). Catalysed by succinate-semialdehyde dehydrogenase: aldh5a1 (113526993).
- Oxaloacetate <=> Phosphoenolpyruvate. GTP + Oxaloacetate <=> GDP + Phosphoenolpyruvate + CO2 (R00431, EC 4.1.1.32). Catalysed by phosphoenolpyruvate carboxykinase (GTP): pck2 (113533807).
- Oxaloacetate <=> Phosphoenolpyruvate. ITP + Oxaloacetate <=> IDP + Phosphoenolpyruvate + CO2 (R00726, EC 4.1.1.32). Catalysed by phosphoenolpyruvate carboxykinase (GTP): pck2.
- L-Glutamate <=> 2-Oxoglutarate. L-Glutamate + NAD+ + H2O <=> 2-Oxoglutarate + Ammonia + NADH + H+ (R00243, EC 1.4.1.3). Catalysed by glutamate dehydrogenase (NAD(P)+): glud1b, glud1a.
